Propanoate metabolism in Solobacterium moorei
Subsystem of 102148.0 (lanl/friendlyNets), a genome-scale metabolic model of Solobacterium moorei. It holds 4 reactions and 6 genes.
The model file names no subsystems; reactions are grouped by the subsystem or pathway that their identifiers have in BiGG, VMH, KEGG or MetaCyc, so a group may be only a fragment of its pathway.

1. propanoyl-CoA:formate C-propanoyltransferase (rxn04794_c0), EC 2.3.1.-, 2.3.1.54
   2-Oxobutyrate + CoA ⇌ Formate + Propionyl-CoA  (cytosol)
   Genes: WP_118764176.1

2. propanoyl-CoA:phosphate propanoyltransferase (rxn00670_c0), EC 2.3.1.-, 2.3.1.222, 2.3.1.8
   Phosphate + Propionyl-CoA ⇌ Propionyl phosphate + CoA  (cytosol)
   Genes: WP_118765369.1

3. aldose reductase (methylglyoxal) (rxn01832_c0), EC 1.1.1.-
   2-Oxopropanal + NADPH + H+ ⇌ Acetol + NADP  (cytosol)
   Genes: WP_118764807.1

4. Propane-1,3-diol:NAD+ 1-oxidoreductase (rxn01710_c0), EC 1.1.1.1, 1.1.1.202
   Propanal + NADH + H+ ⇌ Optal + NAD  (cytosol)
   Genes: WP_118764233.1 or WP_118764568.1 or WP_181978103.1

Genes: WP_118764176.1, WP_118765369.1, WP_118764807.1, WP_118764233.1, WP_118764568.1, WP_181978103.1